1496.3127.PATRIC.KEGGprot.bhi (csbl/cdifficile_diet_interactions): Drug metabolism - other enzymes
Organism: an organism or community that the file does not name
8 reactions and 14 genes.
The model file names no subsystems; reactions are grouped by the subsystem or pathway that their identifiers have in BiGG, VMH, KEGG or MetaCyc, so a group may be only a fragment of its pathway.
The model names genes by KEGG entries, such as cdf:CD630_26910. These are probably homologs, not this organism's own genes.

reaction | equation | compartment | EC | gene rule | PMID
6-Methylthiopurine 5'-Monophosphate Ribonucleotide:Diphosphate Phospho-D-Ribosyltransferase | PRPP + 6-Methylmercaptopurine ⇌ 6-Methylthioinosine-5'-monophosphate + PPi + H+ | cytosol | 2.4.2.8 | cdf:CD630_26910 or cdc:CD196_3045 | -
6-Thioinosine 5'-Monophosphate:Diphosphate Phospho-D-Ribosyltransferase | Mercaptopurine + PRPP ⇌ 6-Thioinosine 5'-monophosphate + PPi + H+ | cytosol | 2.4.2.8 | cdf:CD630_26910 or cdc:CD196_3045 | -
6-thioinosine 5'-monophosphate:NAD+ oxidoreductase | 6-Thioinosine 5'-monophosphate + H2O + NAD ⇌ 6-Thioxanthine 5'-monophosphate + NADH + H+ | cytosol | 1.1.1.205 | nir:NSED_00660 or cdf:CD630_23350 or mru:mru_1208 or mfs:MFS40622_0148 or mka:MK1600 | -
6-Thioxanthine 5'-Monophosphate:L-Glutamine Amido-Ligase (Amp-Forming) | H2O + ATP + L-Glutamine + 6-Thioxanthine 5'-monophosphate ⇌ 6-Thioguanosine monophosphate + PPi + AMP + L-Glutamate + 3 H+ | cytosol | 6.3.5.2 | cdc:CD196_0211 | -
6-Thioguanosine Monophosphate:Diphosphate Phospho-D-Ribosyltransferase | Thioguanine + PRPP ⇌ 6-Thioguanosine monophosphate + PPi + H+ | cytosol | 2.4.2.8 | cdf:CD630_26910 or cdc:CD196_3045 | -
ATP:5-fluorouridine 5'-phosphotransferase | 5-Fluorouridine + ATP ⇌ 5-Fluorouridine monophosphate + ADP + H+ | cytosol | 2.7.1.48 | cdc:CD196_0498 or ial:IALB_0134 | -
5,6-dihydro-5-fluorouracil amidohydrolase | 5-Fluorodihydrouracil + H2O ⇌ 2-Fluoro-3-ureidopropionic acid + H+ | cytosol | 3.5.2.2 | cdf:CD630_31780 or cdc:CD196_1947 | -
5'-deoxy-5-fluorocytidine aminohydrolase | 5'-Deoxy-5-fluorocytidine + H2O + H+ ⇌ Doxifluridine + NH3 | cytosol | 3.5.4.5 | cdf:CD630_24380 or cdc:CD196_0730 | -